One subsystem of SRR9206046.asm1 (Gibbons-Lab/2021_microbiome_course_data), a genome-scale metabolic model of an organism or community that the file does not name: 12 reactions and 10 genes.
The model file names no subsystems; reactions are grouped by the subsystem or pathway that their identifiers have in BiGG, VMH, KEGG or MetaCyc, so a group may be only a fragment of its pathway.

1. Glucose 6-phosphate dehydrogenase, EC 1.1.1.363, 1.1.1.49
   D-Glucose 6-phosphate + NADP+ ⇌ 6-phospho-D-glucono-1,5-lactone + H+ + NADPH  (cytosol)
   Rhea 15841, 15842; KEGG R00835; MetaNetX MNXR99907

2. 6-phosphogluconolactonase, EC 3.1.1.31
   6-phospho-D-glucono-1,5-lactone + H2O → 6-Phospho-D-gluconate + H+  (cytosol)
   Genes: k141_49_125
   Rhea 12556, 12557; KEGG R02035; MetaNetX MNXR102539

3. 6-phosphogluconate dehydratase, EC 4.2.1.12
   6-Phospho-D-gluconate → 2-Dehydro-3-deoxy-D-gluconate 6-phosphate + H2O  (cytosol)
   Genes: k141_19_31
   Rhea 17277, 17278; KEGG R02036; MetaNetX MNXR97898

4. 2-dehydro-3-deoxy-phosphogluconate aldolase, EC 4.1.2.14, 4.1.2.55
   2-Dehydro-3-deoxy-D-gluconate 6-phosphate → Glyceraldehyde 3-phosphate + Pyruvate  (cytosol)
   Rhea 17089, 17090; KEGG R05605; MetaNetX MNXR97897

5. Transaldolase, EC 2.2.1.2
   Glyceraldehyde 3-phosphate + Sedoheptulose 7-phosphate ⇌ D-Erythrose 4-phosphate + D-Fructose 6-phosphate  (cytosol)
   Genes: k141_44_1
   Rhea 17053, 17054; KEGG R01827; MetaNetX MNXR104715

6. Sedoheptulose 1,7-bisphosphate D-glyceraldehyde-3-phosphate-lyase, EC 4.1.2.13
   Sedoheptulose 1,7-bisphosphate ⇌ Dihydroxyacetone phosphate + D-Erythrose 4-phosphate  (cytosol)
   Genes: k141_64_293
   Rhea 30167, 30168; KEGG R01829; MetaNetX MNXR99461

7. Transketolase, EC 2.2.1.1
   D-Erythrose 4-phosphate + D-Xylulose 5-phosphate ⇌ D-Fructose 6-phosphate + Glyceraldehyde 3-phosphate  (cytosol)
   Genes: k141_27_5
   Rhea 27626, 27627; KEGG R01830; MetaNetX MNXR104869

8. Transketolase, EC 2.2.1.1
   Alpha-D-Ribose 5-phosphate + D-Xylulose 5-phosphate ⇌ Glyceraldehyde 3-phosphate + Sedoheptulose 7-phosphate  (cytosol)
   Genes: k141_27_5
   MetaNetX MNXR104868

9. Phosphofructokinase (s7p), EC 2.7.1.11
   ATP + Sedoheptulose 7-phosphate → ADP + H+ + Sedoheptulose 1,7-bisphosphate  (cytosol)
   Genes: k141_0_105 or k141_35_144
   Rhea 31443, 31444; KEGG R01843; MetaNetX MNXR102510

10. Glucose 6 phosphate isomerase, EC 5.1.3.15, 5.3.1.9
   D-Glucose 6-phosphate ⇌ Beta D glucose 6 phosphate  (cytosol)
   Genes: k141_0_2
   MetaNetX MNXR99909

11. Ribose-5-phosphate isomerase, EC 5.3.1.6
   Alpha-D-Ribose 5-phosphate ⇌ D-Ribulose 5-phosphate  (cytosol)
   Genes: k141_45_46
   MetaNetX MNXR104084

12. Ribulose 5-phosphate 3-epimerase, EC 5.1.3.1
   D-Ribulose 5-phosphate ⇌ D-Xylulose 5-phosphate  (cytosol)
   Genes: k141_45_17
   Rhea 13677, 13678; KEGG R01529; MetaNetX MNXR104083

Subsystem: Pentose phosphate pathway